BiGGr 562_17622: Methylglyoxal Metabolism
Organism: Escherichia coli (genome 562.17622)
9 reactions and 12 genes.
The model file names no subsystems; reactions are grouped by the subsystem or pathway that their identifiers have in BiGG, VMH, KEGG or MetaCyc, so a group may be only a fragment of its pathway.

- glycerone phosphate(2-) => methylglyoxal + phosphate in the cytosol. methylglyoxal synthase (EC 4.2.3.3), encoded by EPDCJKAB_02917. Rhea 17937.
- glutathionate(1-) + methylglyoxal => (R)-S-lactoylglutathionate(1-) in the cytosol. lactoylglutathione lyase (EC 4.4.1.5), encoded by EPDCJKAB_02218. Rhea 19069.
- H2O + (R)-S-lactoylglutathionate(1-) => glutathionate(1-) + hydron + (R)-lactate in the cytosol. hydroxyacylglutathione hydrolase (EC 3.1.2.6), encoded by EPDCJKAB_03695. Rhea 25245.
- hydron + methylglyoxal + NADPH(4-) => hydroxyacetone + NADP(3-) in the cytosol. aldose reductase (methylglyoxal) (EC 1.1.1, 1.1.1.-), encoded by EPDCJKAB_00714 or EPDCJKAB_03700 or EPDCJKAB_02090 or EPDCJKAB_00723 or (EPDCJKAB_03598 and EPDCJKAB_03601). Rhea 27986.
- hydron + methylglyoxal + NADPH(4-) => (S)-lactaldehyde + NADP(3-) in the cytosol. L-Lactaldehyde:NADP+ 1-oxidoreductase (EC 1.1.1.283, 1.2.1.49), no gene assigned. Rhea 21748.
- hydron + methylglyoxal + NADH(2-) => (R)-lactaldehyde + NAD(1-) in the cytosol. D-Lactaldehyde:NAD+ 1-oxidoreductase (EC 1.1.1.78, 1.1.1.79), encoded by EPDCJKAB_04483. Rhea 24528.
- hydron + methylglyoxal + NADH(2-) => hydroxyacetone + NAD(1-) in the cytosol. aldose reductase (methylglyoxal) (nadh), encoded by EPDCJKAB_02100. Rhea 35615.
- H2O + methylglyoxal => hydron + (R)-lactate in the cytosol. glyoxalase III (EC 4.2.1.130), encoded by EPDCJKAB_01854. Rhea 27754.
- ammonioacetone + H2O + dioxygen => hydrogen peroxide + methylglyoxal + ammonium in the cytosol. Aminoacetone:oxygen oxidoreductase(deaminating)(flavin-containing) (EC 1.4.3.21, 1.4.3.4, 1.4.3.6), no gene assigned. Rhea 28186.

Genes: EPDCJKAB_02917, EPDCJKAB_02218, EPDCJKAB_01854, EPDCJKAB_03695, EPDCJKAB_00714, EPDCJKAB_03700, EPDCJKAB_02090, EPDCJKAB_00723, EPDCJKAB_03598, EPDCJKAB_03601, EPDCJKAB_04483, EPDCJKAB_02100